Model Exported from COBRA Toolbox (emilpaulitz/PCM): MetaCyc:sucrose degradation III (sucrose invertase)
Organism: an organism or community that the file does not name
3 reactions and 4 genes.

reaction | equation | compartment | EC | gene rule | PMID
R00299: ATP:D-glucose 6-phosphotransferase | Adenosine 5-triphosphate + Glucose + H+, proton → Adenosine 5-diphosphate + D-Glucose 6-phosphate | chloroplast | 2.7.1.1, 2.7.1.2 | HXK4 | -
R03920: ATP:D-fructose 6-phosphotransferase | Adenosine 5-triphosphate + H+, proton + beta-D-Fructose ⇌ Adenosine 5-diphosphate + D-Fructose 6-phosphate | chloroplast | 2.7.1.1, 2.7.1.4 | HXK4 or SlFRK3 | -
R02740: alpha-D-Glucose 6-phosphate ketol-isomerase | alpha-D-Glucose 6-phosphate ⇌ D-Fructose 6-phosphate | chloroplast | 5.3.1.9 | GPI1 or lcl_NC_015441.3_prot_NP_001234583.2_2293 | -

Genes: HXK4, GPI1, lcl_NC_015441.3_prot_NP_001234583.2_2293, SlFRK3